Path2Models BMID000000142191: Histidine metabolism
Organism: Neisseria gonorrhoeae TCDC-NG08107
9 reactions and 9 genes.
The model assigns no subsystems; reactions are grouped by the KEGG pathway of their KEGG reaction, so a group may be only a fragment of its pathway. Arrows are two-way because the pipeline did not curate directions.

1. 1-(5-phospho-D-ribosyl)-ATP:diphosphate phospho-alpha-D-ribosyl-transferase (MNXR55088_i), EC 2.4.2.17
   ATP + 5-phosphoribosyl diphosphate <-> diphosphate(3-) + 1-(5-phospho-D-ribosyl)-ATP  (intracellular)
   Genes: NGTW08_0188 or NGTW08_0432
   KEGG R01071

2. Phosphoribosyl-ATP pyrophosphohydrolase (MNXR4426_i), EC 3.6.1.31
   H(+) + diphosphate(3-) + 1-(5-phosphoribosyl)-5'-AMP <-> 1-(5-phospho-D-ribosyl)-ATP + H2O  (intracellular)
   Genes: NGTW08_0162
   KEGG R04035

3. 5-Amino-2-oxopentanoate:2-oxoglutarate aminotransferase (MNXR31722_i), EC 2.6.1.9
   3-(imidazol-4-yl)-2-oxopropyl phosphate(2-) + L-glutamate <-> L-histidinol phosphate(1-) + 2-oxoglutarate  (intracellular)
   Genes: NGTW08_0185
   KEGG R03243

4. D-erythro-1-(Imidazol-4-yl)glycerol 3-phosphate hydro-lyase (MNXR3090_i), EC 4.2.1.19
   3-(imidazol-4-yl)-2-oxopropyl phosphate(2-) + H2O <-> D-erythro-1-(imidazol-4-yl)glycerol 3-phosphate(2-)  (intracellular)
   Genes: NGTW08_0184
   KEGG R03457

5. R04558 (MNXR31741_i), EC 2.4.2.-, 4.1.3.-
   H(+) + D-erythro-1-(imidazol-4-yl)glycerol 3-phosphate(2-) + 5-amino-1-(5-phospho-D-ribosyl)imidazole-4-carboxamide(2-) + L-glutamate <-> 5-[(5-phospho-1-deoxy-D-ribulos-1-ylimino)methylamino]-1-(5-phospho-D-ribosyl)imidazole-4-carboxamide + L-glutamine zwitterion  (intracellular)
   Genes: NGTW08_0250
   KEGG R04558

6. N-(5'-Phospho-D-ribosylformimino)-5-amino-1- (5''-phospho-D-ribosyl)-4-imidazolecarboxamide ketol-isomerase (MNXR4439_i), EC 5.3.1.16
   1-(5-phospho-D-ribosyl)-5-[(5-phospho-D-ribosylamino)methylideneamino]imidazole-4-carboxamide(4-) <-> 5-[(5-phospho-1-deoxy-D-ribulos-1-ylimino)methylamino]-1-(5-phospho-D-ribosyl)imidazole-4-carboxamide  (intracellular)
   Genes: NGTW08_0251
   KEGG R04640

7. 1-(5-phospho-D-ribosyl)-AMP 1,6-hydrolase (MNXR4424_i), EC 3.5.4.19
   1-(5-phospho-D-ribosyl)-5-[(5-phospho-D-ribosylamino)methylideneamino]imidazole-4-carboxamide(4-) <-> 1-(5-phosphoribosyl)-5'-AMP + H2O  (intracellular)
   Genes: NGTW08_0249
   KEGG R04037

8. L-histidinal:NAD+ oxidoreductase (MNXR59227_i), EC 1.1.1.23
   H2O + L-histidinal + NAD(+) <-> 2 H(+) + NADH(2-) + L-histidine zwitterion  (intracellular)
   Genes: NGTW08_0186
   KEGG R01163

9. L-Histidinol:NAD+ oxidoreductase (MNXR58251_i), EC 1.1.1.23
   H(+) + NADH(2-) + L-histidinal <-> L-histidinol(1+) + NAD(+)  (intracellular)
   Genes: NGTW08_0186
   KEGG R03012